2-Oxocarboxylic acid metabolism - Vibrio chaetopteri
KEGG pathway vck01210
Organism: Vibrio chaetopteri (Prokaryotes > Bacteria > other Gammaproteobacteria > Vibrio)
Derived from the reference map by orthology, which does not show that the pathway is active here.
Class: Pathway map

2-Oxocarboxylic acids, also called 2-oxo acids and alpha-keto acids, are the most elementary set of metabolites that includes pyruvate (2-oxopropanoate), 2-oxobutanoate, oxaloacetate (2-oxosuccinate) and 2-oxoglutarate. This diagram illustrates the architecture of chain extension and modification reaction modules for 2-oxocarboxylic acids. The chain extension module RM001 is a tricarboxylic pathway where acetyl-CoA derived carbon is used to extend the chain length by one. The chain modification modules RM002 (including RM032) and RM033, together with a reductive amination step (RC00006 or RC00036), generate basic and branched-chain amino acids, respectively. The modification module RM030 is used in the biosynthesis of glucosinolates, a class of plant secondary metabolites, for conversion to oxime followed by addition of thio-glucose moiety. Furthermore, the chain extension from 2-oxoadipate to 2-oxosuberate is followed by coenzyme B biosynthesis in methonogenic archaea.

## Valine/isoleucine biosynthesis, pyruvate => valine / 2-oxobutanoate => isoleucine (module M00019, complete in this genome)
1. Pyruvate => (S)-2-Acetolactate. (S)-2-Acetolactate + CO2 <=> 2 Pyruvate (R00226, EC 2.2.1.6). Catalysed by acetolactate synthase I/II/III large subunit: ilvG (PG915_00885), PG915_03210; acetolactate synthase I/III small subunit: ilvN (PG915_03215); acetolactate synthase II small subunit: ilvM (PG915_00880).
2. (S)-2-Acetolactate <=> 3-Hydroxy-3-methyl-2-oxobutanoic acid (R05071, EC 1.1.1.86). Catalysed by ketol-acid reductoisomerase: ilvC (PG915_00575).
3. 3-Hydroxy-3-methyl-2-oxobutanoic acid => (R)-2,3-Dihydroxy-3-methylbutanoate. (R)-2,3-Dihydroxy-3-methylbutanoate + NADP+ <=> 3-Hydroxy-3-methyl-2-oxobutanoic acid + NADPH + H+ (R04440, EC 1.1.1.86). Catalysed by ketol-acid reductoisomerase: ilvC.
Alternative to steps 2-3: (S)-2-Acetolactate => (R)-2,3-Dihydroxy-3-methylbutanoate. (R)-2,3-Dihydroxy-3-methylbutanoate + NADP+ <=> (S)-2-Acetolactate + NADPH + H+ (R04439, EC 1.1.1.86). Catalysed by ketol-acid reductoisomerase: ilvC.
4. (R)-2,3-Dihydroxy-3-methylbutanoate => 3-Methyl-2-oxobutanoic acid. (R)-2,3-Dihydroxy-3-methylbutanoate <=> 3-Methyl-2-oxobutanoic acid + H2O (R04441, EC 4.2.1.9). Catalysed by dihydroxy-acid dehydratase: ilvD (PG915_00870).
5. 3-Methyl-2-oxobutanoic acid <=> L-Valine. L-Valine + 2-Oxoglutarate <=> 3-Methyl-2-oxobutanoic acid + L-Glutamate (R01214, EC 2.6.1.42). Catalysed by branched-chain amino acid aminotransferase: PG915_00875.
6. New starting compound: 2-Oxobutanoate => (S)-2-Aceto-2-hydroxybutanoate. Pyruvate + 2-Oxobutanoate <=> (S)-2-Aceto-2-hydroxybutanoate + CO2 (R08648, EC 2.2.1.6). Catalysed by acetolactate synthase I/II/III large subunit: ilvG, PG915_03210; acetolactate synthase I/III small subunit: ilvN; acetolactate synthase II small subunit: ilvM.
7. (S)-2-Aceto-2-hydroxybutanoate <=> (R)-3-Hydroxy-3-methyl-2-oxopentanoate (R05069, EC 1.1.1.86). Catalysed by ketol-acid reductoisomerase: ilvC.
8. (R)-3-Hydroxy-3-methyl-2-oxopentanoate => (R)-2,3-Dihydroxy-3-methylpentanoate. (R)-2,3-Dihydroxy-3-methylpentanoate + NADP+ <=> (R)-3-Hydroxy-3-methyl-2-oxopentanoate + NADPH + H+ (R05068, EC 1.1.1.86). Catalysed by ketol-acid reductoisomerase: ilvC.
9. (R)-2,3-Dihydroxy-3-methylpentanoate => (S)-3-Methyl-2-oxopentanoic acid. (R)-2,3-Dihydroxy-3-methylpentanoate <=> (S)-3-Methyl-2-oxopentanoic acid + H2O (R05070, EC 4.2.1.9). Catalysed by dihydroxy-acid dehydratase: ilvD.
10. (S)-3-Methyl-2-oxopentanoic acid <=> L-Isoleucine. L-Isoleucine + 2-Oxoglutarate <=> (S)-3-Methyl-2-oxopentanoic acid + L-Glutamate (R02199, EC 2.6.1.42). Catalysed by branched-chain amino acid aminotransferase: PG915_00875.

## Citrate cycle, first carbon oxidation, oxaloacetate => 2-oxoglutarate (module M00010, complete in this genome)
1. Oxaloacetate + Acetyl-CoA => Citrate. Citrate + CoA <=> Acetyl-CoA + H2O + Oxaloacetate (R00351, EC 2.3.3.1, 2.3.3.5). Catalysed by citrate synthase: PG915_04365; 2-methylcitrate synthase: prpC (PG915_09250).
2. Citrate => Isocitrate. Citrate <=> cis-Aconitate + H2O (R01325, EC 4.2.1.3). Catalysed by aconitate hydratase 2 / 2-methylisocitrate dehydratase: acnB (PG915_03170). Then: Isocitrate <=> cis-Aconitate + H2O (R01900, EC 4.2.1.3). Catalysed by aconitate hydratase 2 / 2-methylisocitrate dehydratase: acnB. Alternatively: Citrate <=> Isocitrate (R01324, EC 4.2.1.3). Catalysed by aconitate hydratase 2 / 2-methylisocitrate dehydratase: acnB.
3. Isocitrate => 2-Oxoglutarate. Isocitrate + NADP+ <=> Oxalosuccinate + NADPH + H+ (R01899, EC 1.1.1.42). Catalysed by isocitrate dehydrogenase: PG915_11245. Then: Oxalosuccinate <=> 2-Oxoglutarate + CO2 (R00268, EC 1.1.1.42). Catalysed by isocitrate dehydrogenase: PG915_11245. Alternatively: Isocitrate + NADP+ <=> 2-Oxoglutarate + CO2 + NADPH + H+ (R00267, EC 1.1.1.42). Catalysed by isocitrate dehydrogenase: PG915_11245.

## Ornithine biosynthesis, glutamate => ornithine (module M00028, complete in this genome)
1. L-Glutamate => N-Acetyl-L-glutamate. Acetyl-CoA + L-Glutamate <=> CoA + N-Acetyl-L-glutamate (R00259, EC 2.3.1.1). Catalysed by argininosuccinate lyase / amino-acid N-acetyltransferase: argH (PG915_02275); amino-acid N-acetyltransferase: argA (PG915_12645); N-acetylglutamate synthase: PG915_08315.
2. N-Acetyl-L-glutamate => N-Acetyl-L-glutamate 5-phosphate. ATP + N-Acetyl-L-glutamate <=> ADP + N-Acetyl-L-glutamate 5-phosphate (R02649, EC 2.7.2.8). Catalysed by acetylglutamate kinase: argB (PG915_02265).
3. N-Acetyl-L-glutamate 5-phosphate => N-Acetyl-L-glutamate 5-semialdehyde. N-Acetyl-L-glutamate 5-semialdehyde + Orthophosphate + NADP+ <=> N-Acetyl-L-glutamate 5-phosphate + NADPH + H+ (R03443, EC 1.2.1.38). Catalysed by N-acetyl-gamma-glutamyl-phosphate reductase: argC (PG915_02260).
4. N-Acetyl-L-glutamate 5-semialdehyde => N-Acetylornithine. N-Acetylornithine + 2-Oxoglutarate <=> N-Acetyl-L-glutamate 5-semialdehyde + L-Glutamate (R02283, EC 2.6.1.11). Catalysed by acetylornithine/N-succinyldiaminopimelate aminotransferase: PG915_02380.
5. N-Acetylornithine => L-Ornithine. N-Acetylornithine + H2O <=> Acetate + L-Ornithine (R00669, EC 3.5.1.16). Catalysed by acetylornithine deacetylase: argE (PG915_02255).

## Leucine biosynthesis, 2-oxoisovalerate => 2-oxoisocaproate (module M00432, complete in this genome)
1. 3-Methyl-2-oxobutanoic acid + Acetyl-CoA => alpha-Isopropylmalate. alpha-Isopropylmalate + CoA <=> Acetyl-CoA + 3-Methyl-2-oxobutanoic acid + H2O (R01213, EC 2.3.3.13). Catalysed by 2-isopropylmalate synthase: leuA (PG915_13865).
2. alpha-Isopropylmalate => (2R,3S)-3-Isopropylmalate. alpha-Isopropylmalate <=> 2-Isopropylmaleate + H2O (R03968, EC 4.2.1.33). Catalysed by 3-isopropylmalate/(R)-2-methylmalate dehydratase large subunit: leuC (PG915_13875); 3-isopropylmalate/(R)-2-methylmalate dehydratase small subunit: leuD (PG915_13880). Then: (2R,3S)-3-Isopropylmalate <=> 2-Isopropylmaleate + H2O (R04001, EC 4.2.1.33). Catalysed by 3-isopropylmalate/(R)-2-methylmalate dehydratase large subunit: leuC; 3-isopropylmalate/(R)-2-methylmalate dehydratase small subunit: leuD.
3. (2R,3S)-3-Isopropylmalate => 4-Methyl-2-oxopentanoate. (2R,3S)-3-Isopropylmalate + NAD+ <=> (2S)-2-Isopropyl-3-oxosuccinate + NADH + H+ (R04426, EC 1.1.1.85). Catalysed by 3-isopropylmalate dehydrogenase: leuB (PG915_13870). Then: 4-Methyl-2-oxopentanoate + CO2 <=> (2S)-2-Isopropyl-3-oxosuccinate (R01652). Non-enzymatic.

## Ectoine biosynthesis, aspartate => ectoine (module M00033, partly present)
1. L-Aspartate => 4-Phospho-L-aspartate. ATP + L-Aspartate <=> ADP + 4-Phospho-L-aspartate (R00480, EC 2.7.2.4). Catalysed by aspartate kinase: PG915_14660, lysC (PG915_14855).
2. 4-Phospho-L-aspartate => L-Aspartate 4-semialdehyde. L-Aspartate 4-semialdehyde + Orthophosphate + NADP+ <=> 4-Phospho-L-aspartate + NADPH + H+ (R02291, EC 1.2.1.11). Catalysed by aspartate-semialdehyde dehydrogenase: asd (PG915_05455), PG915_05945.
3. L-Aspartate 4-semialdehyde => L-2,4-Diaminobutanoate. L-Glutamate + L-Aspartate 4-semialdehyde <=> 2-Oxoglutarate + L-2,4-Diaminobutanoate (R06977, EC 2.6.1.76). Catalysed by diaminobutyrate-2-oxoglutarate transaminase: PG915_06660.
4. L-2,4-Diaminobutanoate => N(gamma)-Acetyldiaminobutyrate. Reaction R06978. No gene is listed for this step.
5. N(gamma)-Acetyldiaminobutyrate => Ectoine. Reaction R06979. No gene is listed for this step.

## Isoleucine biosynthesis, pyruvate => 2-oxobutanoate (module M00535, partly present)
1. Pyruvate => (R)-2-Methylmalate. Reaction R07399. No gene is listed for this step.
2. (R)-2-Methylmalate => 2-Methylmaleate. (R)-2-Methylmalate <=> 2-Methylmaleate + H2O (R03896, EC 4.2.1.35). Catalysed by 3-isopropylmalate/(R)-2-methylmalate dehydratase large subunit: leuC; 3-isopropylmalate/(R)-2-methylmalate dehydratase small subunit: leuD.
3. 2-Methylmaleate => D-erythro-3-Methylmalate. 2-Methylmaleate + H2O <=> D-erythro-3-Methylmalate (R03898, EC 4.2.1.35). Catalysed by 3-isopropylmalate/(R)-2-methylmalate dehydratase large subunit: leuC; 3-isopropylmalate/(R)-2-methylmalate dehydratase small subunit: leuD.
4. D-erythro-3-Methylmalate => 2-Oxobutanoate. 2-Oxobutanoate + CO2 + NADH + H+ <=> D-erythro-3-Methylmalate + NAD+ (R00994, EC 1.1.1.85). Catalysed by 3-isopropylmalate dehydrogenase: leuB.

## Further reactions
2-Oxoglutarate <=> L-Glutamate. L-Alanine + 2-Oxoglutarate <=> Pyruvate + L-Glutamate (R00258, EC 2.6.1.2). Catalysed by alanine-synthesizing transaminase: PG915_05075.
2-Oxoglutarate => Succinyl-CoA. 2-Oxoglutarate + CoA + NAD+ <=> Succinyl-CoA + CO2 + NADH + H+ (R08549, EC 1.2.1.105). Catalysed by 2-oxoglutarate dehydrogenase E1 component: sucA (PG915_04390); dihydrolipoyl dehydrogenase: lpdA (PG915_02845), lpdA (PG915_19310); 2-oxoglutarate dehydrogenase E2 component (dihydrolipoamide succinyltransferase): odhB (PG915_04395).
2-Oxoadipate => Glutaryl-CoA. 2-Oxoadipate + CoA + NAD+ <=> Glutaryl-CoA + CO2 + NADH + H+ (R01933, EC 1.2.1.-). Catalysed by dihydrolipoyl dehydrogenase: lpdA; 2-oxoglutarate dehydrogenase E2 component (dihydrolipoamide succinyltransferase): odhB.
Pyruvate => Acetyl-CoA. Pyruvate + CoA + NAD+ <=> Acetyl-CoA + CO2 + NADH + H+ (R00209, EC 1.2.1.104). Catalysed by pyruvate dehydrogenase E1 component: aceE (PG915_02835); dihydrolipoyl dehydrogenase: lpdA; pyruvate dehydrogenase E2 component (dihydrolipoyllysine-residue acetyltransferase): aceF (PG915_02840).
3-Methyl-2-oxobutanoic acid => 2-Methylpropanoyl-CoA. 3-Methyl-2-oxobutanoic acid + CoA + NAD+ <=> 2-Methylpropanoyl-CoA + CO2 + NADH + H+ (R01210, EC 1.2.1.25). Catalysed by 2-oxoisovalerate dehydrogenase E1 component subunit alpha: pdhA (PG915_22555); 2-oxoisovalerate dehydrogenase E1 component subunit beta: PG915_22550; dihydrolipoyl dehydrogenase: lpdA; 2-oxoisovalerate dehydrogenase E2 component (dihydrolipoyl transacylase): PG915_22545.
2-Oxobutanoate <=> (S)-2-Aminobutanoate. (S)-2-Aminobutanoate + 2-Oxoglutarate <=> 2-Oxobutanoate + L-Glutamate (R10991, EC 2.6.1.42). Catalysed by branched-chain amino acid aminotransferase: PG915_00875.
(S)-3-Methyl-2-oxopentanoic acid => (S)-2-Methylbutanoyl-CoA. (S)-3-Methyl-2-oxopentanoic acid + CoA + NAD+ <=> (S)-2-Methylbutanoyl-CoA + CO2 + NADH + H+ (R03171, EC 1.2.1.25). Catalysed by 2-oxoisovalerate dehydrogenase E1 component subunit alpha: pdhA; 2-oxoisovalerate dehydrogenase E1 component subunit beta: PG915_22550; dihydrolipoyl dehydrogenase: lpdA; 2-oxoisovalerate dehydrogenase E2 component (dihydrolipoyl transacylase): PG915_22545.
alpha-Isopropylmalate => (2R,3S)-3-Isopropylmalate. (2R,3S)-3-Isopropylmalate <=> alpha-Isopropylmalate (R10170, EC 4.2.1.33). Catalysed by 3-isopropylmalate/(R)-2-methylmalate dehydratase large subunit: leuC; 3-isopropylmalate/(R)-2-methylmalate dehydratase small subunit: leuD.
(2R,3S)-3-Isopropylmalate => 4-Methyl-2-oxopentanoate. (2R,3S)-3-Isopropylmalate + NAD+ <=> 4-Methyl-2-oxopentanoate + CO2 + NADH + H+ (R10052, EC 1.1.1.85). Catalysed by 3-isopropylmalate dehydrogenase: leuB.
4-Methyl-2-oxopentanoate <=> L-Leucine. L-Leucine + 2-Oxoglutarate <=> 4-Methyl-2-oxopentanoate + L-Glutamate (R01090, EC 2.6.1.42). Catalysed by branched-chain amino acid aminotransferase: PG915_00875.
4-Methyl-2-oxopentanoate => 3-Methylbutanoyl-CoA. 4-Methyl-2-oxopentanoate + CoA + NAD+ <=> 3-Methylbutanoyl-CoA + CO2 + NADH + H+ (R01651, EC 1.2.1.25). Catalysed by 2-oxoisovalerate dehydrogenase E1 component subunit alpha: pdhA; 2-oxoisovalerate dehydrogenase E1 component subunit beta: PG915_22550; dihydrolipoyl dehydrogenase: lpdA; 2-oxoisovalerate dehydrogenase E2 component (dihydrolipoyl transacylase): PG915_22545.
2-(2'-Methylthio)ethylmalic acid <=> 3-(2'-Methylthio)ethylmalic acid (R08620, EC 4.2.1.170). Catalysed by 3-isopropylmalate/(R)-2-methylmalate dehydratase large subunit: leuC.
Links 2-Oxo-5-methylthiopentanoic acid and Homomethionine. 2-Oxo-5-methylthiopentanoic acid + L-Amino acid <=> Homomethionine + 2-Oxo acid (R08622, EC 2.6.1.-). Catalysed by branched-chain amino acid aminotransferase: PG915_00875.
2-(3'-Methylthio)propylmalic acid <=> 3-(3'-Methylthio)propylmalic acid (R08624, EC 4.2.1.170). Catalysed by 3-isopropylmalate/(R)-2-methylmalate dehydratase large subunit: leuC.
Links 2-Oxo-6-methylthiohexanoic acid and Dihomomethionine. 2-Oxo-6-methylthiohexanoic acid + L-Amino acid <=> Dihomomethionine + 2-Oxo acid (R08626, EC 2.6.1.-). Catalysed by branched-chain amino acid aminotransferase: PG915_00875.
2-(4'-Methylthio)butylmalic acid <=> 3-(4'-Methylthio)butylmalic acid (R08628, EC 4.2.1.170). Catalysed by 3-isopropylmalate/(R)-2-methylmalate dehydratase large subunit: leuC.
2-(5'-Methylthio)pentylmalic acid <=> 3-(5'-Methylthio)pentylmalic acid (R08634, EC 4.2.1.170). Catalysed by 3-isopropylmalate/(R)-2-methylmalate dehydratase large subunit: leuC.
2-(6'-Methylthio)hexylmalic acid <=> 3-(6'-Methylthio)hexylmalic acid (R08641, EC 4.2.1.170). Catalysed by 3-isopropylmalate/(R)-2-methylmalate dehydratase large subunit: leuC.
2-(7'-Methylthio)heptylmalic acid <=> 3-(7'-Methylthio)heptylmalic acid (R08645, EC 4.2.1.170). Catalysed by 3-isopropylmalate/(R)-2-methylmalate dehydratase large subunit: leuC.

## Modules complete in this genome
Valine/isoleucine biosynthesis, pyruvate => valine / 2-oxobutanoate => isoleucine (M00019)
Ornithine biosynthesis, glutamate => ornithine (M00028)
Citrate cycle, first carbon oxidation, oxaloacetate => 2-oxoglutarate (M00010)
Citrate cycle, second carbon oxidation, 2-oxoglutarate => oxaloacetate (M00011)
Leucine biosynthesis, 2-oxoisovalerate => 2-oxoisocaproate (M00432)
Pyruvate oxidation, pyruvate => acetyl-CoA (M00307)
